Miscellaneous in Bacillus cereus LCT BC244
Subsystem of AGORA2 Bacillus cereus LCT BC244, a genome-scale metabolic model of Bacillus cereus LCT BC244, version 2.01. It holds 19 reactions and 56 genes.

1. alpha-amino acid:NADP+ oxidoreductase (deaminating)
   alpha-Amino acid + Water + Nicotinamide adenine dinucleotide phosphate <-> 2-Oxocarboxylate + Nicotinamide adenine dinucleotide phosphate - reduced + Ammonium  (cytosol)
   Genes: WP_001162675.1 or UWI_RS0104265

2. L-amino-aicd:NAD+ oxidoreductase (deaminating)
   Water + L-2-Amino acid + Nicotinamide adenine dinucleotide <-> 2-Oxocarboxylate + Nicotinamide adenine dinucleotide - reduced + Ammonium  (cytosol)
   Genes: WP_001162675.1 or UWI_RS0104265

3. 2-Oxo-acid carboxy-lyase
   2-Oxocarboxylate + proton <-> Aldehyde + Carbon dioxide  (cytosol)
   Genes: UWI_RS0109325 or UWI_RS0112275

4. primary_alcohol:NAD+ oxidoreductase
   Primary alcohol + Nicotinamide adenine dinucleotide <-> Aldehyde + proton + Nicotinamide adenine dinucleotide - reduced  (cytosol)
   Genes: WP_000644319.1 or UWI_RS0111585 or UWI_RS0109335 or WP_001158501.1 or WP_000546059.1 or WP_000437342.1 or UWI_RS0113275 or UWI_RS0120340 or UWI_RS0103260 or WP_000645258.1

5. D-Amino acid:pyruvate aminotransferase
   D-Amino acid + proton + Pyruvate <-> 2-Oxocarboxylate + D-alanine  (cytosol)
   Genes: WP_001998631.1 or WP_000648364.1

6. ADP:alpha-D-aldose-1-phosphate adenylyltransferase
   ADP + beta-L-Aldose 1-phosphate <-> ADP-aldose + hydrogenphosphate  (cytosol)
   Genes: WP_000108787.1

7. Amide hydrolase
   Amide + Water <-> R total + Ammonium  (cytosol)
   Genes: (UWI_RS0125545 or WP_001001582.1 or WP_000436679.1 or UWI_RS0113130) or (UWI_RS0106370 or WP_000337568.1 or WP_000285219.1) or (WP_000346268.1 or UWI_RS0108745 or WP_000768702.1 or UWI_RS0109675 or UWI_RS0111105 or WP_000683947.1)

8. cyclic 2,3-diphosphoglycerate synthase
   2,3-bisphosphonato-D-glycerate(5-) + ATP + proton <-> ADP + Cyclic 2,3-bisphospho-D-glycerate + hydrogenphosphate  (cytosol)
   Genes: UWI_RS0100045 or WP_000488385.1

9. 2-Deoxyribonucleoside triphosphate:oxydized-thioredoxin 2-oxidoreductase
   2-Deoxyribonucleoside triphosphate + Water + Oxidized thioredoxin <-> Ribonucleoside triphosphate + Reduced thioredoxin  (cytosol)
   Genes: WP_000939609.1

10. D-Glyceraldehyde 3-phosphate phosphatase
   L-arginine + Glyceraldehyde 3-phosphate <-> proton + L-N2-(2-Carboxyethyl)arginine + hydrogenphosphate  (cytosol)
   Genes: UWI_RS0122115 or WP_000413260.1 or WP_000411259.1 or UWI_RS0121870

11. Carboxylic Acid Dissociation, EC 4.2.1.1
   Carbon dioxide + Water <-> proton + Bicarbonate  (cytosol)
   Genes: UWI_RS0109245 or WP_000838159.1 or UWI_RS0100955

12. Peptidylproline Cis-Trans-Isomerase, EC 5.2.1.8
   Peptidylproline-(Omega=0) <-> Peptidylproline-(Omega=180)  (cytosol)
   Genes: WP_000710082.1 or WP_001214230.1 or WP_000619728.1

13. alcohol:NAD+ oxidoreductase
   2-Hydroxymethylnaphthalene + Nicotinamide adenine dinucleotide <-> 2-Naphthaldehyde + proton + Nicotinamide adenine dinucleotide - reduced  (cytosol)
   Genes: WP_000644319.1 or UWI_RS0111585 or UWI_RS0109335 or WP_000546059.1 or WP_001158501.1 or UWI_RS0103260 or UWI_RS0120340 or WP_000437342.1 or UWI_RS0113275 or WP_000645258.1

14. alcohol:NAD+ oxidoreductase
   1-Hydroxymethylnaphthalene + Nicotinamide adenine dinucleotide <-> 1-Naphthaldehyde + proton + Nicotinamide adenine dinucleotide - reduced  (cytosol)
   Genes: UWI_RS0111585 or WP_000644319.1 or UWI_RS0109335 or WP_000546059.1 or WP_001158501.1 or UWI_RS0120340 or UWI_RS0103260 or UWI_RS0113275 or WP_000437342.1 or WP_000645258.1

15. [Acetyl-CoA carboxylase] phosphate phosphohydrolase
   [Acetyl-CoA carboxylase] phosphate + Water <-> [Acetyl-CoA carboxylase] + proton + hydrogenphosphate  (cytosol)
   Genes: WP_000437784.1 or WP_000832384.1

16. Peroxidase (Multiple Substrates), EC 1.11.1.21, 1.11.1.6, 1.11.1.7
   Hydrogen peroxide + methanol -> formaldehyde + 2 Water  (cytosol)
   Genes: UWI_RS0109295 or WP_001002146.1 or WP_000392242.1 or UWI_RS0118465 or WP_000500340.1 or WP_001069173.1 or UWI_RS0119990 or UWI_RS0109805

17. Secondary_alcohol:NAD+ oxidoreductase
   Secondary alcohol + Nicotinamide adenine dinucleotide <-> proton + Ketone + Nicotinamide adenine dinucleotide - reduced  (cytosol)
   Genes: WP_000546059.1 or WP_001158501.1 or WP_000644319.1 or UWI_RS0111585 or UWI_RS0109335 or WP_000645258.1 or UWI_RS0120340 or UWI_RS0103260 or UWI_RS0113275 or WP_000437342.1

18. CTP:D-Tagatose 6-Phosphate 1-Phosphotransferase
   D-tagatofuranose 6-phosphate(2-) + CTP <-> D-tagatofuranose 1,6-bisphosphate(4-) + CDP + proton  (cytosol)
   Genes: UWI_RS0120985 or WP_000148224.1 or UWI_RS0120980

19. ITP:D-Tagatose 6-Phosphate 1-Phosphotransferase
   D-tagatofuranose 6-phosphate(2-) + ITP(3-) <-> D-tagatofuranose 1,6-bisphosphate(4-) + proton + IDP(3-)  (cytosol)
   Genes: UWI_RS0120980 or WP_000148224.1 or UWI_RS0120985